bin8.mdl (vicru93/Community-scale-metabolic-modelling-in-AD): Valine, leucine and isoleucine biosynthesis
Organism: an organism or community that the file does not name
11 reactions and 14 genes.
The model file names no subsystems; reactions are grouped by the subsystem or pathway that their identifiers have in BiGG, VMH, KEGG or MetaCyc, so a group may be only a fragment of its pathway.

1. 3-Isopropylmalate hydro-lyase, EC 4.2.1.33
   3-Isopropylmalate ⇌ H2O + 2-Isopropylmaleate  (cytosol)
   Genes: bin8_IDBA_re-assembly_contigs.fa_assembly.RAST.CDS.2112 and bin8_IDBA_re-assembly_contigs.fa_assembly.RAST.CDS.2112_mRNA

2. 2-Isopropylmalate hydro-lyase, EC 4.2.1.33
   2-Isopropylmalate ⇌ H2O + 2-Isopropylmaleate  (cytosol)
   Genes: bin8_IDBA_re-assembly_contigs.fa_assembly.RAST.CDS.2112 and bin8_IDBA_re-assembly_contigs.fa_assembly.RAST.CDS.2112_mRNA

3. pyruvate:2-oxobutanoate acetaldehydetransferase (decarboxylating), EC 2.2.1.6
   Pyruvate + H+ + 2-Oxobutyrate → CO2 + 2-Aceto-2-hydroxybutanoate  (cytosol)
   Genes: bin8_IDBA_re-assembly_contigs.fa_assembly.RAST.CDS.2027 and bin8_IDBA_re-assembly_contigs.fa_assembly.RAST.CDS.2026_mRNA and bin8_IDBA_re-assembly_contigs.fa_assembly.RAST.CDS.2026 and bin8_IDBA_re-assembly_contigs.fa_assembly.RAST.CDS.2027_mRNA

4. (S)-2-Aceto-2-hydroxybutanoate:NADP+ oxidoreductase (isomerizing), EC 1.1.1.86, 5.4.99.3
   2-Aceto-2-hydroxybutanoate → (R)-3-Hydroxy-3-methyl-2-oxopentanoate  (cytosol)

5. (R)-2,3-Dihydroxy-3-methylpentanoate:NADP+ oxidoreductase (isomerizing), EC 1.1.1.86
   NADPH + H+ + (R)-3-Hydroxy-3-methyl-2-oxopentanoate → NADP + 2,3-Dihydroxy-3-methylvalerate  (cytosol)

6. (R)-2,3-Dihydroxy-3-methylpentanoate hydro-lyase, EC 4.2.1.9
   2,3-Dihydroxy-3-methylvalerate → H2O + 3MOP  (cytosol)
   Genes: bin8_IDBA_re-assembly_contigs.fa_assembly.RAST.CDS.2164_mRNA and bin8_IDBA_re-assembly_contigs.fa_assembly.RAST.CDS.1833 and bin8_IDBA_re-assembly_contigs.fa_assembly.RAST.CDS.1833_mRNA and bin8_IDBA_re-assembly_contigs.fa_assembly.RAST.CDS.2164

7. pyruvate:pyruvate acetaldehydetransferase (decarboxylating), EC 4.1.3.18, 2.2.1.6
   2 Pyruvate + H+ → CO2 + (2S)-2-hydroxy-2-methyl-3-oxobutanoate  (cytosol)
   Genes: bin8_IDBA_re-assembly_contigs.fa_assembly.RAST.CDS.2027 and bin8_IDBA_re-assembly_contigs.fa_assembly.RAST.CDS.2026_mRNA and bin8_IDBA_re-assembly_contigs.fa_assembly.RAST.CDS.2026 and bin8_IDBA_re-assembly_contigs.fa_assembly.RAST.CDS.2027_mRNA

8. (R)-2,3-Dihydroxy-3-methylbutanoate hydro-lyase, EC 4.2.1.9
   (2R)-2,3-dihydroxy-3-methylbutanoate → H2O + 3-Methyl-2-oxobutanoate  (cytosol)
   Genes: bin8_IDBA_re-assembly_contigs.fa_assembly.RAST.CDS.2164_mRNA and bin8_IDBA_re-assembly_contigs.fa_assembly.RAST.CDS.1833 and bin8_IDBA_re-assembly_contigs.fa_assembly.RAST.CDS.1833_mRNA and bin8_IDBA_re-assembly_contigs.fa_assembly.RAST.CDS.2164

9. acetyl-CoA:3-methyl-2-oxobutanoate C-acetyltransferase (thioester-hydrolysing, carboxymethyl-forming), EC 2.3.3.13, 4.1.3.12
   H2O + Acetyl-CoA + 3-Methyl-2-oxobutanoate → CoA + H+ + 2-Isopropylmalate  (cytosol)
   Genes: bin8_IDBA_re-assembly_contigs.fa_assembly.RAST.CDS.2111 and bin8_IDBA_re-assembly_contigs.fa_assembly.RAST.CDS.2111_mRNA and bin8_IDBA_re-assembly_contigs.fa_assembly.RAST.CDS.1834 and bin8_IDBA_re-assembly_contigs.fa_assembly.RAST.CDS.1834_mRNA

10. 3-Isopropylmalate:NAD+ oxidoreductase, EC 1.1.1.85
   NAD + 3-Isopropylmalate → NADH + H+ + 2-isopropyl-3-oxosuccinate  (cytosol)

11. 2-Oxo-4-methyl-3-carboxypentanoate decarboxylation
   H+ + 2-isopropyl-3-oxosuccinate → CO2 + 4MOP  (cytosol)

Genes: bin8_IDBA_re-assembly_contigs.fa_assembly.RAST.CDS.2111, bin8_IDBA_re-assembly_contigs.fa_assembly.RAST.CDS.2111_mRNA, bin8_IDBA_re-assembly_contigs.fa_assembly.RAST.CDS.1834, bin8_IDBA_re-assembly_contigs.fa_assembly.RAST.CDS.1834_mRNA, bin8_IDBA_re-assembly_contigs.fa_assembly.RAST.CDS.2112, bin8_IDBA_re-assembly_contigs.fa_assembly.RAST.CDS.2112_mRNA, bin8_IDBA_re-assembly_contigs.fa_assembly.RAST.CDS.2164_mRNA, bin8_IDBA_re-assembly_contigs.fa_assembly.RAST.CDS.1833, bin8_IDBA_re-assembly_contigs.fa_assembly.RAST.CDS.1833_mRNA, bin8_IDBA_re-assembly_contigs.fa_assembly.RAST.CDS.2164, bin8_IDBA_re-assembly_contigs.fa_assembly.RAST.CDS.2027, bin8_IDBA_re-assembly_contigs.fa_assembly.RAST.CDS.2026_mRNA, bin8_IDBA_re-assembly_contigs.fa_assembly.RAST.CDS.2026, bin8_IDBA_re-assembly_contigs.fa_assembly.RAST.CDS.2027_mRNA